One subsystem of iEC55989_1330 (pascalaldo/bigg_models_data), a genome-scale metabolic model of an organism or community that the file does not name: 333 reactions and 244 genes (part 2 of 2).

174. L-histidine reversible transport via proton symport (periplasm)
   L-Histidine [periplasm] + H+ [periplasm] <=> H+ [cytosol] + L-Histidine [cytosol]
   Genes: EC55989_0105

175. L-homoserineserine efflux via proton symport
   L-Homoserine [cytosol] + H+ [periplasm] => L-Homoserine [periplasm] + H+ [cytosol]
   Genes: EC55989_0857 or EC55989_4301

176. 3-(3-hydroxyphenyl)propionate transport via proton symport, reversible (periplasm)
   H+ [periplasm] + 3-(3-hydroxy-phenyl)propionate [periplasm] <=> H+ [cytosol] + 3-(3-hydroxy-phenyl)propionate [cytosol]
   Genes: EC55989_0360

177. Hypoxanthine transport (periplasm)
   Hypoxanthine [periplasm] <=> Hypoxanthine [cytosol]

178. L-idonate transport via proton symport, reversible (periplasm), EC 3.6.3
   L-Idonate [periplasm] + H+ [periplasm] <=> H+ [cytosol] + L-Idonate [cytosol]
   Genes: EC55989_4823

179. L-isoleucine transport via ABC system (periplasm)
   L-Isoleucine [periplasm] + ATP [cytosol] + H2O [cytosol] => H+ [cytosol] + Phosphate [cytosol] + ADP [cytosol] + L-Isoleucine [cytosol]
   Genes: EC55989_3862 and EC55989_3863 and EC55989_3865 and EC55989_3868 and EC55989_3864

180. L-isoleucine reversible transport via proton symport (periplasm)
   L-Isoleucine [periplasm] + H+ [periplasm] <=> L-Isoleucine [cytosol] + H+ [cytosol]
   Genes: EC55989_0410

181. Indole transport via proton symport, reversible (periplasm)
   Indole [periplasm] + H+ [periplasm] <=> H+ [cytosol] + Indole [cytosol]
   Genes: EC55989_3581

182. Na+/myo-inositol symporter (periplasm)
   Sodium [periplasm] + myo-Inositol [periplasm] => Sodium [cytosol] + myo-Inositol [cytosol]
   Genes: EC55989_4148

183. inosine transport in via proton symport (periplasm)
   H+ [periplasm] + Inosine [periplasm] => H+ [cytosol] + Inosine [cytosol]
   Genes: EC55989_3257

184. inosine transport in via proton symport, reversible (periplasm)
   H+ [periplasm] + Inosine [periplasm] <=> H+ [cytosol] + Inosine [cytosol]
   Genes: EC55989_2695

185. isethionate transport via ABC system (periplasm)
   Isethionic acid [periplasm] + ATP [cytosol] + H2O [cytosol] => Isethionic acid [cytosol] + H+ [cytosol] + Phosphate [cytosol] + ADP [cytosol]
   Genes: (EC55989_0372 and EC55989_0373 and EC55989_0374) or (EC55989_0985 and EC55989_0982 and EC55989_0983)

186. KDO(2)-lipid IV A transport via ABC system (periplasm)
   KDO(2)-lipid IV(A) [cytosol] + ATP [cytosol] + H2O [cytosol] => KDO(2)-lipid IV(A) [periplasm] + H+ [cytosol] + Phosphate [cytosol] + ADP [cytosol]
   Genes: EC55989_0959

187. L-lactate reversible transport via proton symport (periplasm)
   H+ [periplasm] + L-Lactate [periplasm] <=> H+ [cytosol] + L-Lactate [cytosol]
   Genes: EC55989_3384

188. L-alanyl-D-glutamate transport in via proton symport (periplasm)
   L-alanine-D-glutamate [periplasm] + H+ [periplasm] => H+ [cytosol] + L-alanine-D-glutamate [cytosol]
   Genes: EC55989_1802 or EC55989_3934 or EC55989_4623 or EC55989_0692

189. L-alanyl-L-glutamate transport in via proton symport (periplasm)
   L-alanine-L-glutamate [periplasm] + H+ [periplasm] => H+ [cytosol] + L-alanine-L-glutamate [cytosol]
   Genes: EC55989_1802 or EC55989_3934 or EC55989_4623 or EC55989_0692

190. L-leucine transport via ABC system (periplasm)
   L-Leucine [periplasm] + H2O [cytosol] + ATP [cytosol] => L-Leucine [cytosol] + H+ [cytosol] + ADP [cytosol] + Phosphate [cytosol]
   Genes: (EC55989_3862 and EC55989_3863 and EC55989_3865 and EC55989_3868 and EC55989_3864) or (EC55989_3862 and EC55989_3863 and EC55989_3865 and EC55989_3866 and EC55989_3864)

191. L-leucine reversible transport via proton symport (periplasm)
   L-Leucine [periplasm] + H+ [periplasm] <=> H+ [cytosol] + L-Leucine [cytosol]
   Genes: EC55989_0410

192. Lipoate transport via proton symport (periplasm)
   H+ [periplasm] + Lipoate [periplasm] => H+ [cytosol] + Lipoate [cytosol]

193. L-Lyxose transport via proton symport (periplasm)
   H+ [periplasm] + L-Lyxose [periplasm] => L-Lyxose [cytosol] + H+ [cytosol]
   Genes: EC55989_4386

194. D-Malate transport via proton symport (2 H) (periplasm)
   D-Malate [periplasm] + 2 H+ [periplasm] => 2 H+ [cytosol] + D-Malate [cytosol]
   Genes: EC55989_3975

195. maltohexaose transport via ABC system (periplasm)
   Maltohexaose [periplasm] + ATP [cytosol] + H2O [cytosol] => Phosphate [cytosol] + H+ [cytosol] + Maltohexaose [cytosol] + ADP [cytosol]
   Genes: EC55989_4525 and EC55989_4524 and EC55989_4523 and EC55989_4526

196. maltopentaose transport via ABC system (periplasm)
   Maltopentaose [periplasm] + H2O [cytosol] + ATP [cytosol] => H+ [cytosol] + Maltopentaose [cytosol] + ADP [cytosol] + Phosphate [cytosol]
   Genes: EC55989_4525 and EC55989_4524 and EC55989_4523 and EC55989_4526

197. Maltotriose transport via ABC system (periplasm), EC 3.6.3
   Maltotriose [periplasm] + ATP [cytosol] + H2O [cytosol] => H+ [cytosol] + Phosphate [cytosol] + ADP [cytosol] + Maltotriose [cytosol]
   Genes: EC55989_4525 and EC55989_4524 and EC55989_4523 and EC55989_4526

198. maltotetraose transport via ABC system (periplasm), EC 3.6.3
   Maltotetraose [periplasm] + H2O [cytosol] + ATP [cytosol] => Maltotetraose [cytosol] + H+ [cytosol] + ADP [cytosol] + Phosphate [cytosol]
   Genes: EC55989_4525 and EC55989_4524 and EC55989_4523 and EC55989_4526

199. maltose transport via ABC system (periplasm), EC 3.6.3.19
   Maltose [periplasm] + H2O [cytosol] + ATP [cytosol] => Maltose [cytosol] + H+ [cytosol] + ADP [cytosol] + Phosphate [cytosol]
   Genes: EC55989_4525 and EC55989_4524 and EC55989_4523 and EC55989_4526

200. maltose transport via PEP:Pyr PTS (periplasm)
   Phosphoenolpyruvate [cytosol] + Maltose [periplasm] => Pyruvate [cytosol] + Maltose 6'-phosphate [cytosol]
   Genes: EC55989_2707 and EC55989_1788 and EC55989_2705 and EC55989_2706

201. Mannose-6-phosphate transport via phosphate antiport (periplasm)
   D-Mannose 6-phosphate [periplasm] + 2 Phosphate [cytosol] => 2 Phosphate [periplasm] + D-Mannose 6-phosphate [cytosol]
   Genes: EC55989_4134

202. 2-O-alpha-mannosyl-D-glycerate transport via PEP:Pyr PTS (periplasm)
   Phosphoenolpyruvate [cytosol] + 2(alpha-D-Mannosyl)-D-glycerate [periplasm] => Pyruvate [cytosol] + 2(alpha-D-Mannosyl-6-phosphate)-D-glycerate [cytosol]
   Genes: EC55989_0714 and EC55989_2705 and EC55989_2706

203. D-mannose transport via PEP:Pyr PTS (periplasm)
   D-Mannose [periplasm] + Phosphoenolpyruvate [cytosol] => D-Mannose 6-phosphate [cytosol] + Pyruvate [cytosol]
   Genes: EC55989_1990 and EC55989_1991 and EC55989_1992 and EC55989_2705 and EC55989_2706

204. Methanol reversible transport via diffusion (periplasm)
   Methanol [periplasm] <=> Methanol [cytosol]
   Genes: none (spontaneous)

205. D-methionine transport via ABC system (periplasm)
   D-Methionine [periplasm] + ATP [cytosol] + H2O [cytosol] => H+ [cytosol] + Phosphate [cytosol] + D-Methionine [cytosol] + ADP [cytosol]
   Genes: EC55989_0196 and EC55989_0197 and EC55989_0195

206. L-methionine S-oxide transport via ABC system (periplasm)
   L-Methionine Sulfoxide [periplasm] + H2O [cytosol] + ATP [cytosol] => H+ [cytosol] + L-Methionine Sulfoxide [cytosol] + ADP [cytosol] + Phosphate [cytosol]

207. L-methionine R-oxide transport via ABC system (periplasm)
   H2O [cytosol] + L-methionine-R-sulfoxide [periplasm] + ATP [cytosol] => H+ [cytosol] + ADP [cytosol] + L-methionine-R-sulfoxide [cytosol] + Phosphate [cytosol]

208. L-methionine transport via ABC system (periplasm)
   L-Methionine [periplasm] + H2O [cytosol] + ATP [cytosol] => L-Methionine [cytosol] + H+ [cytosol] + ADP [cytosol] + Phosphate [cytosol]
   Genes: EC55989_0196 and EC55989_0197 and EC55989_0195

209. mannitol transport via PEP:Pyr PTS (periplasm)
   D-Mannitol [periplasm] + Phosphoenolpyruvate [cytosol] => Pyruvate [cytosol] + D-Mannitol 1-phosphate [cytosol]
   Genes: EC55989_4063 and EC55989_2705 and EC55989_2706

210. manganese (Mn+2) transport in via proton symport (periplasm)
   Mn2+ [periplasm] + H+ [periplasm] => Mn2+ [cytosol] + H+ [cytosol]
   Genes: EC55989_2687

211. methanesulfonate transport via ABC system (periplasm)
   methanesulfonate [periplasm] + H2O [cytosol] + ATP [cytosol] => H+ [cytosol] + methanesulfonate [cytosol] + Phosphate [cytosol] + ADP [cytosol]
   Genes: EC55989_0985 and EC55989_0982 and EC55989_0983

212. Nicotinic acid uptake (periplasm)
   Nicotinate [periplasm] => Nicotinate [cytosol]

213. NMN permease (periplasm)
   NMN [periplasm] => NMN [cytosol]
   Genes: EC55989_0730

214. NMN transport via NMN glycohydrolase (periplasm), EC 3.2.2.14
   NMN [periplasm] + H2O [cytosol] => alpha-D-Ribose 5-phosphate [cytosol] + H+ [cytosol] + Nicotinamide [cytosol]

215. Orotate transport via proton symport (2 H) (periplasm)
   Orotate [periplasm] + 2 H+ [periplasm] => 2 H+ [cytosol] + Orotate [cytosol]
   Genes: EC55989_3975

216. phosphatidate transport via ABC system (n-C12:0, periplasm)
   1,2-didodecanoyl-sn-glycerol 3-phosphate [cytosol] + H2O [cytosol] + ATP [cytosol] => 1,2-didodecanoyl-sn-glycerol 3-phosphate [periplasm] + H+ [cytosol] + ADP [cytosol] + Phosphate [cytosol]
   Genes: EC55989_0959

217. phosphatidate transport via ABC system (n-C14:0, periplasm)
   1,2-ditetradecanoyl-sn-glycerol 3-phosphate [cytosol] + ATP [cytosol] + H2O [cytosol] => H+ [cytosol] + Phosphate [cytosol] + ADP [cytosol] + 1,2-ditetradecanoyl-sn-glycerol 3-phosphate [periplasm]
   Genes: EC55989_0959

218. phosphatidate transport via ABC system (n-C14:1, periplasm)
   1,2-ditetradec-7-enoyl-sn-glycerol 3-phosphate [cytosol] + ATP [cytosol] + H2O [cytosol] => 1,2-ditetradec-7-enoyl-sn-glycerol 3-phosphate [periplasm] + H+ [cytosol] + Phosphate [cytosol] + ADP [cytosol]
   Genes: EC55989_0959

219. phosphatidate transport via ABC system (n-C16:0, periplasm)
   H2O [cytosol] + 1,2-dihexadecanoyl-sn-glycerol 3-phosphate [cytosol] + ATP [cytosol] => H+ [cytosol] + ADP [cytosol] + 1,2-dihexadecanoyl-sn-glycerol 3-phosphate [periplasm] + Phosphate [cytosol]
   Genes: EC55989_0959

220. phosphatidate transport via ABC system (n-C16:1, periplasm)
   ATP [cytosol] + 1,2-dihexadec-9-enoyl-sn-glycerol 3-phosphate [cytosol] + H2O [cytosol] => H+ [cytosol] + Phosphate [cytosol] + 1,2-dihexadec-9-enoyl-sn-glycerol 3-phosphate [periplasm] + ADP [cytosol]
   Genes: EC55989_0959

221. phosphatidate transport via ABC system (n-C18:0, periplasm)
   1,2-dioctadecanoyl-sn-glycerol 3-phosphate [cytosol] + H2O [cytosol] + ATP [cytosol] => 1,2-dioctadecanoyl-sn-glycerol 3-phosphate [periplasm] + H+ [cytosol] + ADP [cytosol] + Phosphate [cytosol]
   Genes: EC55989_0959

222. phosphatidate transport via ABC system (n-C18:1, periplasm)
   1,2-dioctadec-11-enoyl-sn-glycerol 3-phosphate [cytosol] + H2O [cytosol] + ATP [cytosol] => H+ [cytosol] + ADP [cytosol] + 1,2-dioctadec-11-enoyl-sn-glycerol 3-phosphate [periplasm] + Phosphate [cytosol]
   Genes: EC55989_0959

223. phenylacetaldehyde reversible transport via proton symport (periplasm)
   Phenylacetaldehyde [periplasm] + H+ [periplasm] <=> Phenylacetaldehyde [cytosol] + H+ [cytosol]

224. phosphatidylethanolamine transport via ABC system (n-C12:0, periplasm)
   phosphatidylethanolamine (didodecanoyl, n-C12:0) [cytosol] + ATP [cytosol] + H2O [cytosol] => H+ [cytosol] + Phosphate [cytosol] + phosphatidylethanolamine (didodecanoyl, n-C12:0) [periplasm] + ADP [cytosol]
   Genes: EC55989_0959

225. phosphatidylethanolamine transport via ABC system (n-C14:0, periplasm)
   phosphatidylethanolamine (ditetradecanoyl, n-C14:0) [cytosol] + H2O [cytosol] + ATP [cytosol] => H+ [cytosol] + phosphatidylethanolamine (ditetradecanoyl, n-C14:0) [periplasm] + ADP [cytosol] + Phosphate [cytosol]
   Genes: EC55989_0959

226. phosphatidylethanolamine transport via ABC system (n-C14:1, periplasm)
   H2O [cytosol] + phosphatidylethanolamine (ditetradec-7-enoyl, n-C14:1) [cytosol] + ATP [cytosol] => phosphatidylethanolamine (ditetradec-7-enoyl, n-C14:1) [periplasm] + H+ [cytosol] + ADP [cytosol] + Phosphate [cytosol]
   Genes: EC55989_0959

227. phosphatidylethanolamine transport via ABC system (n-C16:0, periplasm)
   H2O [cytosol] + phosphatidylethanolamine (dihexadecanoyl, n-C16:0) [cytosol] + ATP [cytosol] => H+ [cytosol] + ADP [cytosol] + phosphatidylethanolamine (dihexadecanoyl, n-C16:0) [periplasm] + Phosphate [cytosol]
   Genes: EC55989_0959

228. phosphatidylethanolamine transport via ABC system (n-C16:1, periplasm)
   phosphatidylethanolamine (dihexadec-9enoyl, n-C16:1) [cytosol] + H2O [cytosol] + ATP [cytosol] => H+ [cytosol] + phosphatidylethanolamine (dihexadec-9enoyl, n-C16:1) [periplasm] + ADP [cytosol] + Phosphate [cytosol]
   Genes: EC55989_0959

229. phosphatidylethanolamine transport via ABC system (n-C18:0, periplasm)
   phosphatidylethanolamine (dioctadecanoyl, n-C18:0) [cytosol] + H2O [cytosol] + ATP [cytosol] => phosphatidylethanolamine (dioctadecanoyl, n-C18:0) [periplasm] + H+ [cytosol] + ADP [cytosol] + Phosphate [cytosol]
   Genes: EC55989_0959

230. phosphatidylethanolamine transport via ABC system (n-C18:1, periplasm)
   ATP [cytosol] + H2O [cytosol] + phosphatidylethanolamine (dioctadec-11-enoyl, n-C18:1) [cytosol] => H+ [cytosol] + ADP [cytosol] + phosphatidylethanolamine (dioctadec-11-enoyl, n-C18:1) [periplasm] + Phosphate [cytosol]
   Genes: EC55989_0959

231. phosphatidylglycerol transport via ABC system (n-C12:0, periplasm)
   Phosphatidylglycerol (didodecanoyl, n-C12:0) [cytosol] + ATP [cytosol] + H2O [cytosol] => Phosphatidylglycerol (didodecanoyl, n-C12:0) [periplasm] + Phosphate [cytosol] + H+ [cytosol] + ADP [cytosol]
   Genes: EC55989_0959

232. phosphatidylglycerol transport via ABC system (n-C14:0, periplasm)
   Phosphatidylglycerol (ditetradecanoyl, n-C14:0) [cytosol] + H2O [cytosol] + ATP [cytosol] => Phosphatidylglycerol (ditetradecanoyl, n-C14:0) [periplasm] + H+ [cytosol] + Phosphate [cytosol] + ADP [cytosol]
   Genes: EC55989_0959

233. phosphatidylglycerol transport via ABC system (n-C14:1, periplasm)
   H2O [cytosol] + Phosphatidylglycerol (ditetradec-7-enoyl, n-C14:1) [cytosol] + ATP [cytosol] => H+ [cytosol] + ADP [cytosol] + Phosphatidylglycerol (ditetradec-7-enoyl, n-C14:1) [periplasm] + Phosphate [cytosol]
   Genes: EC55989_0959

234. phosphatidylglycerol transport via ABC system (n-C16:0, periplasm)
   Phosphatidylglycerol (dihexadecanoyl, n-C16:0) [cytosol] + H2O [cytosol] + ATP [cytosol] => H+ [cytosol] + Phosphate [cytosol] + ADP [cytosol] + Phosphatidylglycerol (dihexadecanoyl, n-C16:0) [periplasm]
   Genes: EC55989_0959

235. phosphatidylglycerol transport via ABC system (n-C16:1, periplasm)
   Phosphatidylglycerol (dihexadec-9-enoyl, n-C16:1) [cytosol] + ATP [cytosol] + H2O [cytosol] => H+ [cytosol] + Phosphatidylglycerol (dihexadec-9-enoyl, n-C16:1) [periplasm] + Phosphate [cytosol] + ADP [cytosol]
   Genes: EC55989_0959

236. phosphatidylglycerol transport via ABC system (n-C18:0, periplasm)
   Phosphatidylglycerol (dioctadecanoyl, n-C18:0) [cytosol] + H2O [cytosol] + ATP [cytosol] => Phosphate [cytosol] + H+ [cytosol] + Phosphatidylglycerol (dioctadecanoyl, n-C18:0) [periplasm] + ADP [cytosol]
   Genes: EC55989_0959

237. phosphatidylglycerol transport via ABC system (n-C18:1, periplasm)
   Phosphatidylglycerol (dioctadec-11-enoyl, n-C18:1) [cytosol] + H2O [cytosol] + ATP [cytosol] => Phosphatidylglycerol (dioctadec-11-enoyl, n-C18:1) [periplasm] + Phosphate [cytosol] + H+ [cytosol] + ADP [cytosol]
   Genes: EC55989_0959

238. phosphatidylglycerophosphate transport via ABC system (n-C12:0, periplasm)
   Phosphatidylglycerophosphate (didodecanoyl, n-C12:0) [cytosol] + H2O [cytosol] + ATP [cytosol] => H+ [cytosol] + Phosphatidylglycerophosphate (didodecanoyl, n-C12:0) [periplasm] + ADP [cytosol] + Phosphate [cytosol]
   Genes: EC55989_0959

239. phosphatidylglycerophosphate transport via ABC system (n-C14:0, periplasm)
   Phosphatidylglycerophosphate (ditetradecanoyl, n-C14:0) [cytosol] + H2O [cytosol] + ATP [cytosol] => H+ [cytosol] + ADP [cytosol] + Phosphate [cytosol] + Phosphatidylglycerophosphate (ditetradecanoyl, n-C14:0) [periplasm]
   Genes: EC55989_0959

240. phosphatidylglycerophosphate transport via ABC system (n-C14:1, periplasm)
   H2O [cytosol] + Phosphatidylglycerophosphate (ditetradec-7-enoyl, n-C14:1) [cytosol] + ATP [cytosol] => Phosphatidylglycerophosphate (ditetradec-7-enoyl, n-C14:1) [periplasm] + H+ [cytosol] + ADP [cytosol] + Phosphate [cytosol]
   Genes: EC55989_0959

241. phosphatidylglycerophosphate transport via ABC system (n-C16:0, periplasm)
   Phosphatidylglycerophosphate (dihexadecanoyl, n-C16:0) [cytosol] + H2O [cytosol] + ATP [cytosol] => H+ [cytosol] + Phosphatidylglycerophosphate (dihexadecanoyl, n-C16:0) [periplasm] + ADP [cytosol] + Phosphate [cytosol]
   Genes: EC55989_0959

242. phosphatidylglycerophosphate transport via ABC system (n-C16:1, periplasm)
   Phosphatidylglycerophosphate (dihexadec-9-enoyl, n-C16:1) [cytosol] + H2O [cytosol] + ATP [cytosol] => Phosphatidylglycerophosphate (dihexadec-9-enoyl, n-C16:1) [periplasm] + H+ [cytosol] + ADP [cytosol] + Phosphate [cytosol]
   Genes: EC55989_0959

243. phosphatidylglycerophosphate transport via ABC system (n-C18:0, periplasm)
   H2O [cytosol] + Phosphatidylglycerophosphate (dioctadecanoyl, n-C18:0) [cytosol] + ATP [cytosol] => H+ [cytosol] + ADP [cytosol] + Phosphatidylglycerophosphate (dioctadecanoyl, n-C18:0) [periplasm] + Phosphate [cytosol]
   Genes: EC55989_0959

244. phosphatidylglycerophosphate transport via ABC system (n-C18:1, periplasm)
   Phosphatidylglycerophosphate (dioctadec-11-enoyl, n-C18:1) [cytosol] + ATP [cytosol] + H2O [cytosol] => Phosphatidylglycerophosphate (dioctadec-11-enoyl, n-C18:1) [periplasm] + H+ [cytosol] + Phosphate [cytosol] + ADP [cytosol]
   Genes: EC55989_0959

245. protoheme transport via ABC system (periplasm), EC 3.6.3.41
   Protoheme [cytosol] + H2O [cytosol] + ATP [cytosol] => H+ [cytosol] + ADP [cytosol] + Phosphate [cytosol] + Protoheme [periplasm]
   Genes: EC55989_2454 and EC55989_2453 and EC55989_2452 and EC55989_2451 and EC55989_2450

246. L-phenylalanine reversible transport via proton symport (periplasm)
   H+ [periplasm] + L-Phenylalanine [periplasm] <=> L-Phenylalanine [cytosol] + H+ [cytosol]
   Genes: EC55989_1604 or EC55989_0105 or EC55989_0567

247. Pantothenate sodium symporter (periplasm)
   (R)-Pantothenate [periplasm] + Sodium [periplasm] => Sodium [cytosol] + (R)-Pantothenate [cytosol]
   Genes: EC55989_3672

248. propanal transport via channel (periplasm)
   Propanal [cytosol] <=> Propanal [periplasm]

249. Na+/Propionate symporter (periplasm)
   Sodium [periplasm] + Propionate (n-C3:0) [periplasm] => Propionate (n-C3:0) [cytosol] + Sodium [cytosol]
   Genes: EC55989_1126

250. 3-phenylpropionate transport via proton symport, reversible (periplasm)
   Phenylpropanoate [periplasm] + H+ [periplasm] <=> H+ [cytosol] + Phenylpropanoate [cytosol]
   Genes: EC55989_2822

251. L-Prolinylglycine (Pro-Gly) transport via ABC system (periplasm)
   L-Prolinylglycine [periplasm] + H2O [cytosol] + ATP [cytosol] => Phosphate [cytosol] + H+ [cytosol] + ADP [cytosol] + L-Prolinylglycine [cytosol]
   Genes: EC55989_3996 and EC55989_3994 and EC55989_3993 and EC55989_3992 and EC55989_3991

252. L-proline transport via ABC system (periplasm)
   L-Proline [periplasm] + ATP [cytosol] + H2O [cytosol] => H+ [cytosol] + Phosphate [cytosol] + ADP [cytosol] + L-Proline [cytosol]
   Genes: EC55989_2945 and EC55989_2946 and EC55989_2947

253. L-proline reversible transport via proton symport (periplasm)
   H+ [periplasm] + L-Proline [periplasm] <=> H+ [cytosol] + L-Proline [cytosol]
   Genes: EC55989_4601

254. Na+/Proline-L symporter (periplasm)
   Sodium [periplasm] + L-Proline [periplasm] => Sodium [cytosol] + L-Proline [cytosol]
   Genes: EC55989_1126

255. psicoselysine transport via proton symport (periplasm)
   psicoselysine [periplasm] + H+ [periplasm] => H+ [cytosol] + psicoselysine [cytosol]
   Genes: EC55989_3776

256. putrescine transport via ABC system (periplasm), EC 3.6.3.31
   H2O [cytosol] + Putrescine [periplasm] + ATP [cytosol] => H+ [cytosol] + ADP [cytosol] + Putrescine [cytosol] + Phosphate [cytosol]
   Genes: (EC55989_0899 and EC55989_0900 and EC55989_0901 and EC55989_0902) or (EC55989_1238 and EC55989_1237 and EC55989_1236 and EC55989_1235) or (EC55989_1572 and EC55989_1573 and EC55989_1574 and EC55989_1575)

257. putrescine/ornithine antiporter (periplasm)
   Putrescine [periplasm] + Ornithine [cytosol] <=> Putrescine [cytosol] + Ornithine [periplasm]
   Genes: EC55989_0676

258. arginine/ornithine antiporter (periplasm)
   L-Arginine [periplasm] + Ornithine [cytosol] <=> L-Arginine [cytosol] + Ornithine [periplasm]
   Genes: EC55989_1770

259. Arginine/agmatine antiport (periplasm)
   L-Arginine [periplasm] + Agmatine [cytosol] <=> L-Arginine [cytosol] + Agmatine [periplasm]
   Genes: EC55989_4606

260. L-arginine transport out via proton antiport (cytoplasm to periplasm)
   L-Arginine [cytosol] + H+ [periplasm] => H+ [cytosol] + L-Arginine [periplasm]
   Genes: EC55989_3211

261. L-arginine transport via ABC system (periplasm), EC 3.6.3.21
   L-Arginine [periplasm] + ATP [cytosol] + H2O [cytosol] => H+ [cytosol] + L-Arginine [cytosol] + Phosphate [cytosol] + ADP [cytosol]
   Genes: (EC55989_2554 and EC55989_2551 and EC55989_2550 and EC55989_2552) or (EC55989_0908 and EC55989_0905 and EC55989_0906 and EC55989_0909 and EC55989_0907)

262. ornithine transport via ABC system (periplasm), EC 3.6.3.21
   Ornithine [periplasm] + H2O [cytosol] + ATP [cytosol] => H+ [cytosol] + Ornithine [cytosol] + ADP [cytosol] + Phosphate [cytosol]
   Genes: EC55989_2554 and EC55989_2551 and EC55989_2550 and EC55989_2552

263. putrescine transport in via proton symport
   H+ [periplasm] + Putrescine [periplasm] => Putrescine [cytosol] + H+ [cytosol]
   Genes: EC55989_1458 or EC55989_0676

264. pyridoxamine import
   Pyridoxamine [periplasm] => Pyridoxamine [cytosol]

265. pyridoxine import
   Pyridoxine [periplasm] => Pyridoxine [cytosol]

266. pyridoxal import
   Pyridoxal [periplasm] => Pyridoxal [cytosol]

267. Quinate transport (periplasm)
   Quinate [periplasm] <=> Quinate [cytosol]

268. D-ribose transport via ABC system (periplasm), EC 3.6.3.17
   D-Ribose [periplasm] + H2O [cytosol] + ATP [cytosol] => Phosphate [cytosol] + H+ [cytosol] + ADP [cytosol] + D-Ribose [cytosol]
   Genes: (EC55989_4789 and EC55989_4786 and EC55989_4787 and EC55989_4788) or (EC55989_4224 and EC55989_4226 and EC55989_4225 and EC55989_4223)

269. L-rhamnose transport via proton symport (periplasm)
   H+ [periplasm] + L-Rhamnose [periplasm] => H+ [cytosol] + L-Rhamnose [cytosol]
   Genes: EC55989_4386

270. D-sorbitol transport via PEP:Pyr PTS (periplasm)
   D-Sorbitol [periplasm] + Phosphoenolpyruvate [cytosol] => D-Sorbitol 6-phosphate [cytosol] + Pyruvate [cytosol]
   Genes: EC55989_2705 and EC55989_2706 and EC55989_2964 and EC55989_2966 and EC55989_2965

271. L-serine reversible transport via proton symport (periplasm)
   L-Serine [periplasm] + H+ [periplasm] <=> H+ [cytosol] + L-Serine [cytosol]
   Genes: EC55989_3075 or EC55989_3533

272. L-serine via sodium symport (periplasm)
   Sodium [periplasm] + L-Serine [periplasm] => Sodium [cytosol] + L-Serine [cytosol]
   Genes: EC55989_3503

273. shikimate transport in via proton symport (periplasm)
   Shikimate [periplasm] + H+ [periplasm] => H+ [cytosol] + Shikimate [cytosol]
   Genes: EC55989_2218

274. sucrose transport via PEP:Pyr  (periplasm)
   Sucrose [periplasm] + Phosphoenolpyruvate [cytosol] => Sucrose 6-phosphate [cytosol] + Pyruvate [cytosol]
   Genes: EC55989_2707 and EC55989_2718 and EC55989_2705 and EC55989_2706

275. sulfoacetate transport via ABC system (periplasm)
   sulfoacetate [periplasm] + H2O [cytosol] + ATP [cytosol] => H+ [cytosol] + sulfoacetate [cytosol] + ADP [cytosol] + Phosphate [cytosol]
   Genes: EC55989_0985 and EC55989_0982 and EC55989_0983

276. D-tartrate transport via proton symport (3 H) (periplasm)
   D-tartrate [periplasm] + 3 H+ [periplasm] => 3 H+ [cytosol] + D-tartrate [cytosol]
   Genes: EC55989_4614

277. taurine transport via ABC system (periplasm), EC 3.6.3.36
   ATP [cytosol] + Taurine [periplasm] + H2O [cytosol] => H+ [cytosol] + Phosphate [cytosol] + ADP [cytosol] + Taurine [cytosol]
   Genes: EC55989_0372 and EC55989_0373 and EC55989_0374

278. thiol:disulfide reductase (DsbC)
   fused thiol:disulfide interchange protein (reduced) [cytosol] + protein disulfide isomerase II (oxidized) [periplasm] => fused thiol:disulfide interchange protein (oxidized) [cytosol] + protein disulfide isomerase II (reduced) [periplasm]
   Genes: EC55989_3179 and EC55989_4691

279. thiol:disulfide reductase (DsbG)
   fused thiol:disulfide interchange protein (reduced) [cytosol] + periplasmic disulfide isomerase/thiol-disulphide oxidase (oxidized) [periplasm] => fused thiol:disulfide interchange protein (oxidized) [cytosol] + periplasmic disulfide isomerase/thiol-disulphide oxidase (reduced) [periplasm]
   Genes: EC55989_4691 and EC55989_0597

280. thymidine transport in via proton symport (periplasm)
   Thymidine [periplasm] + H+ [periplasm] => H+ [cytosol] + Thymidine [cytosol]
   Genes: EC55989_2688 or EC55989_3257

281. thymidine transport in via proton symport, reversible (periplasm)
   H+ [periplasm] + Thymidine [periplasm] <=> H+ [cytosol] + Thymidine [cytosol]
   Genes: EC55989_2695

282. thiamine transport via ABC system (periplasm)
   Thiamin [periplasm] + H2O [cytosol] + ATP [cytosol] => Thiamin [cytosol] + H+ [cytosol] + Phosphate [cytosol] + ADP [cytosol]
   Genes: EC55989_0066 and EC55989_0065 and EC55989_0064

283. thymine transport out via proton antiport (periplasm)
   Thymine [cytosol] + H+ [periplasm] => H+ [cytosol] + Thymine [periplasm]

284. trehalose transport via PEP:Pyr PTS (periplasm), EC 2.7.1.69
   Phosphoenolpyruvate [cytosol] + Trehalose [periplasm] => alpha,alpha'-Trehalose 6-phosphate [cytosol] + Pyruvate [cytosol]
   Genes: EC55989_2707 and EC55989_2705 and EC55989_2706 and EC55989_4798

285. L-tryptophan reversible transport via proton symport (periplasm)
   L-Tryptophan [periplasm] + H+ [periplasm] <=> L-Tryptophan [cytosol] + H+ [cytosol]
   Genes: EC55989_3581 or EC55989_4179 or EC55989_1604 or EC55989_0105

286. L-tyrosine reversible transport via proton symport (periplasm)
   L-Tyrosine [periplasm] + H+ [periplasm] <=> H+ [cytosol] + L-Tyrosine [cytosol]
   Genes: EC55989_1604 or EC55989_2084 or EC55989_0105 or EC55989_0567

287. uracil transport in via proton symport (periplasm)
   H+ [periplasm] + Uracil [periplasm] => H+ [cytosol] + Uracil [cytosol]
   Genes: EC55989_2782

288. uracil transport in via proton symport, reversible (periplasm)
   Uracil [periplasm] + H+ [periplasm] <=> H+ [cytosol] + Uracil [cytosol]
   Genes: EC55989_1117

289. Urea transport via facilitate diffusion (periplasm)
   Urea [periplasm] <=> Urea [cytosol]
   Genes: EC55989_4405

290. uridine transport in via proton symport (periplasm)
   H+ [periplasm] + Uridine [periplasm] => H+ [cytosol] + Uridine [cytosol]
   Genes: EC55989_2688 or EC55989_3257

291. uridine transport in via proton symport, reversible (periplasm)
   H+ [periplasm] + Uridine [periplasm] <=> H+ [cytosol] + Uridine [cytosol]
   Genes: EC55989_2695

292. L-valine transport via ABC system (periplasm)
   L-Valine [periplasm] + ATP [cytosol] + H2O [cytosol] => L-Valine [cytosol] + H+ [cytosol] + Phosphate [cytosol] + ADP [cytosol]
   Genes: EC55989_3862 and EC55989_3863 and EC55989_3865 and EC55989_3868 and EC55989_3864

293. L-valine reversible transport via proton symport (periplasm)
   H+ [periplasm] + L-Valine [periplasm] <=> H+ [cytosol] + L-Valine [cytosol]
   Genes: EC55989_0410 or (EC55989_2950 and EC55989_2949)

294. xanthine transport in via proton symport (periplasm)
   H+ [periplasm] + Xanthine [periplasm] => H+ [cytosol] + Xanthine [cytosol]
   Genes: EC55989_4121 or EC55989_3169

295. xanthine reversible transport (periplasm)
   Xanthine [periplasm] <=> Xanthine [cytosol]

296. Xanthosine transport via proton symport (periplasm)
   Xanthosine [periplasm] + H+ [periplasm] <=> H+ [cytosol] + Xanthosine [cytosol]
   Genes: EC55989_2695

297. L-xylulose transport in via proton symport (periplasm)
   H+ [periplasm] + L-Xylulose [periplasm] => H+ [cytosol] + L-Xylulose [cytosol]
   Genes: EC55989_4034 and EC55989_4035 and EC55989_4036

298. D-xylose transport via ABC system (periplasm)
   ATP [cytosol] + H2O [cytosol] + D-Xylose [periplasm] => D-Xylose [cytosol] + Phosphate [cytosol] + H+ [cytosol] + ADP [cytosol]
   Genes: EC55989_4021 and EC55989_4022 and EC55989_4023

299. D-xylose transport in via proton symport (periplasm)
   H+ [periplasm] + D-Xylose [periplasm] => H+ [cytosol] + D-Xylose [cytosol]
   Genes: EC55989_4522

300. hexanoate transport via proton symport, reversible (periplasm)
   H+ [periplasm] + Hexanoate (n-C6:0) [periplasm] <=> H+ [cytosol] + Hexanoate (n-C6:0) [cytosol]

301. 4-hydroxy-L-threonine transport
   H+ [periplasm] + 4-Hydroxy-L-threonine [periplasm] <=> H+ [cytosol] + 4-Hydroxy-L-threonine [cytosol]
   Genes: EC55989_3533

302. 1-deoxy-d-xyluose transport
   H+ [periplasm] + 1-deoxy-D-xylulose [periplasm] => H+ [cytosol] + 1-deoxy-D-xylulose [cytosol]

303. N-Acetyl-D-galactosamine transport via PEP:Pyr PTS  (periplasm)
   N-Acetyl-D-galactosamine [periplasm] + Phosphoenolpyruvate [cytosol] => Pyruvate [cytosol] + N Acetyl D galactosamine 6 phosphate [cytosol]
   Genes: EC55989_3551 and EC55989_3552 and EC55989_3553 and EC55989_3554 and EC55989_3555

304. L-arabinose transport via ABC system (periplasm), EC 3.6.3.17
   H2O [cytosol] + ATP [cytosol] + L-Arabinose [periplasm] => H+ [cytosol] + Phosphate [cytosol] + ADP [cytosol] + L-Arabinose [cytosol]
   Genes: EC55989_2077 and EC55989_2076 and EC55989_2075

305. L-arabinose transport via proton symport (periplasm)
   H+ [periplasm] + L-Arabinose [periplasm] <=> H+ [cytosol] + L-Arabinose [cytosol]
   Genes: EC55989_3118

306. L-arabinose transport via proton antiport (periplasm)
   H+ [periplasm] + L-Arabinose [cytosol] => H+ [cytosol] + L-Arabinose [periplasm]
   Genes: EC55989_1663

307. Lysine/Cadaverine antiporter (periplasm)
   H+ [periplasm] + L-Lysine [periplasm] + 1,5-Diaminopentane [cytosol] => 1,5-Diaminopentane [periplasm] + L-Lysine [cytosol] + H+ [cytosol]
   Genes: EC55989_4625

308. L-lysine transport out via proton antiport (cytoplasm to periplasm)
   L-Lysine [cytosol] + H+ [periplasm] => H+ [cytosol] + L-Lysine [periplasm]
   Genes: EC55989_3211

309. L-lysine transport via ABC system (periplasm), EC 3.6.3.21
   L-Lysine [periplasm] + ATP [cytosol] + H2O [cytosol] => Phosphate [cytosol] + L-Lysine [cytosol] + H+ [cytosol] + ADP [cytosol]
   Genes: EC55989_2554 and EC55989_2551 and EC55989_2550 and EC55989_2552

310. L-lysine transport in via proton symport (periplasm)
   H+ [periplasm] + L-Lysine [periplasm] => L-Lysine [cytosol] + H+ [cytosol]
   Genes: EC55989_2409

311. D-carnitine transport via ABC system (periplasm)
   H2O [cytosol] + D-Carnitine [periplasm] + ATP [cytosol] => H+ [cytosol] + D-Carnitine [cytosol] + ADP [cytosol] + Phosphate [cytosol]
   Genes: EC55989_2945 and EC55989_2946 and EC55989_2947

312. D-carnitine outward transport (H+ antiport)
   H+ [periplasm] + D-Carnitine [periplasm] <=> H+ [cytosol] + D-Carnitine [cytosol]
   Genes: EC55989_4601

313. L-carnitine/D-carnitine antiporter (periplasm)
   L-Carnitine [periplasm] + D-Carnitine [cytosol] => L-Carnitine [cytosol] + D-Carnitine [periplasm]
   Genes: EC55989_0040

314. L-cysteine export via ABC system (cytoplasm to periplasm), EC 3.6.3.21
   L-Cysteine [cytosol] + ATP [cytosol] + H2O [cytosol] => L-Cysteine [periplasm] + H+ [cytosol] + Phosphate [cytosol] + ADP [cytosol]
   Genes: EC55989_0931 and EC55989_0932

315. L-cysteine uptake via ABC system (periplasm), EC 3.6.3.21
   L-Cysteine [periplasm] + ATP [cytosol] + H2O [cytosol] => H+ [cytosol] + Phosphate [cytosol] + L-Cysteine [cytosol] + ADP [cytosol]

316. L-cysteine export via facilitated transport
   L-Cysteine [cytosol] => L-Cysteine [periplasm]
   Genes: EC55989_2867 or EC55989_1674

317. formate transport via proton symport (uptake only, periplasm)
   Formate [periplasm] + H+ [periplasm] => H+ [cytosol] + Formate [cytosol]
   Genes: EC55989_0949 or EC55989_2777

318. formate transport via diffusion (cytoplasm to periplasm)
   Formate [cytosol] => Formate [periplasm]
   Genes: EC55989_0949 or EC55989_2777

319. glutathione export via ABC system (cytoplasm to periplasm)
   Reduced glutathione [cytosol] + ATP [cytosol] + H2O [cytosol] => H+ [cytosol] + Reduced glutathione [periplasm] + Phosphate [cytosol] + ADP [cytosol]
   Genes: EC55989_0931 and EC55989_0932

320. Reduced glutathione via ABC system (periplasm)
   Reduced glutathione [periplasm] + H2O [cytosol] + ATP [cytosol] => Reduced glutathione [cytosol] + H+ [cytosol] + Phosphate [cytosol] + ADP [cytosol]
   Genes: EC55989_0874 and EC55989_0875 and EC55989_0876 and EC55989_0877

321. Lactose transport via proton aniport (periplasm)
   Lactose [cytosol] + H+ [periplasm] => H+ [cytosol] + Lactose [periplasm]
   Genes: EC55989_2423 or EC55989_0068 or EC55989_1663

322. Lactose transport via proton symport (periplasm)
   H+ [periplasm] + Lactose [periplasm] <=> H+ [cytosol] + Lactose [cytosol]
   Genes: EC55989_0350

323. melibiose transport in via symport (periplasm)
   Melibiose [periplasm] + H+ [periplasm] => H+ [cytosol] + Melibiose [cytosol]
   Genes: EC55989_4611

324. melibiose transport in via antiport (periplasm)
   H+ [periplasm] + Melibiose [cytosol] => H+ [cytosol] + Melibiose [periplasm]
   Genes: EC55989_1663

325. spermidine transport via ABC system (periplasm), EC 3.6.3.31
   Spermidine [periplasm] + H2O [cytosol] + ATP [cytosol] => H+ [cytosol] + Spermidine [cytosol] + ADP [cytosol] + Phosphate [cytosol]
   Genes: (EC55989_1238 and EC55989_1237 and EC55989_1236 and EC55989_1235) or (EC55989_1572 and EC55989_1573 and EC55989_1574 and EC55989_1575)

326. spermidine transport out via proton antiport (periplasm)
   Spermidine [cytosol] + H+ [periplasm] => H+ [cytosol] + Spermidine [periplasm]
   Genes: EC55989_1764 and EC55989_1765

327. L-threonine transport via ABC system (periplasm)
   L-Threonine [periplasm] + H2O [cytosol] + ATP [cytosol] => H+ [cytosol] + L-Threonine [cytosol] + ADP [cytosol] + Phosphate [cytosol]
   Genes: EC55989_3862 and EC55989_3863 and EC55989_3865 and EC55989_3868 and EC55989_3864

328. L-threonine efflux transport via proton antiport (periplasm)
   L-Threonine [cytosol] + H+ [periplasm] => H+ [cytosol] + L-Threonine [periplasm]
   Genes: EC55989_0857 or EC55989_4300

329. L-threonine reversible transport via proton symport (periplasm)
   L-Threonine [periplasm] + H+ [periplasm] <=> H+ [cytosol] + L-Threonine [cytosol]
   Genes: EC55989_3533

330. L-threonine  via sodium symport (periplasm)
   Sodium [periplasm] + L-Threonine [periplasm] => Sodium [cytosol] + L-Threonine [cytosol]
   Genes: EC55989_3503

331. D-arabinose transport via proton antiport (periplasm)
   H+ [periplasm] + D-Arabinose [cytosol] => D-Arabinose [periplasm] + H+ [cytosol]
   Genes: EC55989_1663

332. D-arabinose transport via proton symport (periplasm)
   H+ [periplasm] + D-Arabinose [periplasm] <=> H+ [cytosol] + D-Arabinose [cytosol]
   Genes: EC55989_3118

333. D-arabinose transport via ABC system (periplasm)
   D-Arabinose [periplasm] + H2O [cytosol] + ATP [cytosol] => H+ [cytosol] + ADP [cytosol] + Phosphate [cytosol] + D-Arabinose [cytosol]
   Genes: EC55989_2077 and EC55989_2076 and EC55989_2075

Subsystem: Transport, Inner Membrane